One subsystem of 43771.9 (emmamglass/PATHGENN), a genome-scale metabolic model of Corynebacterium urealyticum: 5 reactions and 6 genes.
The model file names no subsystems; reactions are grouped by the subsystem or pathway that their identifiers have in BiGG, VMH, KEGG or MetaCyc, so a group may be only a fragment of its pathway.
Identifiers like cur:cu0892 are KEGG genes, often of other species, which seem to stand in for this genome's matching genes.

reaction | equation | compartment | EC | gene rule | PMID
4-epimerase | UDP-glucose <=> UDP-galactose | cytosol | 5.1.3.2 | cur:cu0892 or led:BBK82_14000 | -
UDP-D-galactopyranose furanomutase | UDP-galactose <=> UDP-D-galacto-1,4-furanose | cytosol | 5.4.99.9 | cur:cu0143 | -
UDPglucose:alpha-D-galactose-1-phosphate uridylyltransferase | D-Galactose 1-phosphate + UDP-glucose <=> UDP-galactose + Glucose-1-phosphate | cytosol | 2.7.7.12 | mtp:Mthe_1550 | -
ATP:D-tagatose-6-phosphate 1-phosphotransferase | D-Tagatose 6-phosphate + ATP <=> D-Tagatose 1,6-biphosphate + ADP + H+ | cytosol | 2.7.1.11, 2.7.1.144, 2.7.1.56 | cur:cu0738 | -
Sucrose Alpha-Glucohydrolase | Sucrose + H2O <=> D-Fructose + ALPHA-D-GLUCOSE | cytosol | 3.2.1.10, 3.2.1.20, 3.2.1.26 | dco:SAMEA4475696_1400 | -

Genes: cur:cu0892, led:BBK82_14000, cur:cu0738, cur:cu0143, mtp:Mthe_1550, dco:SAMEA4475696_1400

Subsystem: Galactose metabolism